miBC2022_Anaerotardibacter_muris_CLA_AA_M13-draft (thh32/MiMiC2): TYR-DEG-4HPAC
Organism: an organism or community that the file does not name
18 reactions and 1 gene.

1. Tryptamine:oxygen oxidoreductase(deaminating)(flavin-containing), EC 1.4.3.4, 1.4.3.9
   O2 + H2O + Tryptamine -> NH3 + H2O2 + Indoleacetaldehyde  (cytosol)
   Genes: NODE_5_length_169996_cov_67.907809_17865_16783

2. Tyramine:oxygen oxidoreductase(deaminating)(flavin-containing), EC 1.4.3.4, 1.4.3.9
   O2 + H2O + Tyramine -> NH3 + H2O2 + 4-Hydroxyphenylacetaldehyde  (cytosol)
   Genes: NODE_5_length_169996_cov_67.907809_17865_16783

3. Aminoacetone:oxygen oxidoreductase(deaminating)(flavin-containing), EC 1.4.3.4, 1.4.3.9
   O2 + H2O + Aminoacetone -> NH3 + H2O2 + 2-Oxopropanal  (cytosol)
   Genes: NODE_5_length_169996_cov_67.907809_17865_16783

4. 4-[(1R)-2-Amino-1-hydroxyethyl]-1,2-benzenediol:oxygen oxidoreductase(deaminating)(flavin-containing), EC 1.4.3.4, 1.4.3.9
   O2 + H2O + Arterenol -> NH3 + H2O2 + 3,4-Dihydroxymandelaldehyde  (cytosol)
   Genes: NODE_5_length_169996_cov_67.907809_17865_16783

5. Phenethylamine:oxygen oxidoreductase (deaminating), EC 1.4.3.4, 1.4.3.9
   O2 + H2O + Phenethylamine -> NH3 + H2O2 + alpha-Tolualdehyde  (cytosol)
   Genes: NODE_5_length_169996_cov_67.907809_17865_16783

6. 5-Hydroxytryptamine:oxygen oxidoreductase(deaminating)(flavin-containing), EC 1.4.3.4, 1.4.3.9
   O2 + H2O + Serotonin -> NH3 + H2O2 + 5-Hydroxyindoleacetaldehyde  (cytosol)
   Genes: NODE_5_length_169996_cov_67.907809_17865_16783

7. 4-[(1R)-1-Hydroxy-2-(methylamino)ethyl]-1,2-benzenediol:oxygen oxidoreductase(deaminating)(flavin-containing), EC 1.4.3.4, 1.4.3.9
   O2 + H2O + L-Adrenaline -> H2O2 + Methanamine + 3,4-Dihydroxymandelaldehyde  (cytosol)
   Genes: NODE_5_length_169996_cov_67.907809_17865_16783

8. N-Acetylputrescine:oxygen oxidoreductase(deaminating)(flavin-containing), EC 1.4.3.4, 1.4.3.9
   O2 + H2O + N-Acetylputrescine -> NH3 + H2O2 + N4-Acetylaminobutanal  (cytosol)
   Genes: NODE_5_length_169996_cov_67.907809_17865_16783

9. 4-(2-Aminoethyl)-1,2-benzenediol:oxygen oxidoreductase(deaminating)(flavin-containing), EC 1.4.3.4, 1.4.3.9
   O2 + H2O + Dopamine -> NH3 + H2O2 + Protocatechuatealdehyde  (cytosol)
   Genes: NODE_5_length_169996_cov_67.907809_17865_16783

10. N-Methylhistamine:oxygen oxidoreductase (deaminating) (copper-containing), EC 1.4.3.4, 1.4.3.9
   O2 + H2O + 3-Methylhistamine -> NH3 + H2O2 + Methylimidazoleacetaldehyde  (cytosol)
   Genes: NODE_5_length_169996_cov_67.907809_17865_16783

11. 3-Methoxytyramine:oxygen oxidoreductase (deaminating) (copper-containing), EC 1.4.3.4, 1.4.3.9
   O2 + H2O + 3-Methoxytyramine -> NH3 + H2O2 + 3-Methoxy-4-hydroxyphenylacetaldehyde  (cytosol)
   Genes: NODE_5_length_169996_cov_67.907809_17865_16783

12. L-Normetanephrine:oxygen oxidoreductase (deaminating) (copper-containing), EC 1.4.3.4, 1.4.3.9
   O2 + H2O + L-Normetanephrine -> NH3 + H2O2 + 3-Methoxy-4-hydroxyphenylglycolaldehyde  (cytosol)
   Genes: NODE_5_length_169996_cov_67.907809_17865_16783

13. L-Metanephrine:oxygen oxidoreductase (deaminating) (flavin-containing), EC 1.4.3.4, 1.4.3.9
   O2 + H2O + L-Metanephrine -> H2O2 + Methanamine + 3-Methoxy-4-hydroxyphenylglycolaldehyde  (cytosol)
   Genes: NODE_5_length_169996_cov_67.907809_17865_16783

14. 3-Hydroxykynurenamine:oxygen oxidoreductase(deaminating)(flavin-containing), EC 1.4.3.4, 1.4.3.9
   O2 + 3-Hydroxykynurenamine -> NH3 + H2O2 + Quinoline-4,8-diol  (cytosol)
   Genes: NODE_5_length_169996_cov_67.907809_17865_16783

15. 5-Hydroxykynurenamine:oxygen oxidoreductase(deaminating)(flavin-containing), EC 1.4.3.4, 1.4.3.9
   O2 + 5-Hydroxykynurenamine -> NH3 + H2O2 + Quinoline-4,6-diol  (cytosol)
   Genes: NODE_5_length_169996_cov_67.907809_17865_16783

16. didemethylcitalopram:oxygen oxidoreductase(deaminating)(flavin-containing), EC 1.4.3.4, 1.4.3.9
   O2 + H2O + Didemethylcitalopram -> NH3 + H2O2 + Citalopram aldehyde  (cytosol)
   Genes: NODE_5_length_169996_cov_67.907809_17865_16783

17. Citalopram:oxygen oxidoreductase(deaminating)(flavin-containing), EC 1.4.3.4, 1.4.3.9
   O2 + H2O + Citalopram -> H2O2 + Citalopram aldehyde + (CH3)2NH  (cytosol)
   Genes: NODE_5_length_169996_cov_67.907809_17865_16783

18. Demethylcitalopram:oxygen oxidoreductase(deaminating)(flavin-containing), EC 1.4.3.4, 1.4.3.9
   O2 + H2O + Demethylcitalopram -> H2O2 + Methanamine + Citalopram aldehyde  (cytosol)
   Genes: NODE_5_length_169996_cov_67.907809_17865_16783